Cardiolipin Biosynthesis CL(11:0/a-21:0/i-21:0/24:0) (SMP0186620)

Organism: Homo sapiens
Category: Metabolite Pathway / Metabolic

Reactions among these elements:
1. Dihydroxyacetone phosphate + NADH => Glycerol 3-phosphate + NAD; catalysed by Glycerol-3-phosphate dehydrogenase [NAD(+)], cytoplasmic (GPD1)

Proteins:
Glycerol-3-phosphate dehydrogenase [NAD(+)], cytoplasmic (GPD1, P21695); 1-Acyl-sn-glycerol-3-phosphate acyltransferase epsilon (AGPAT5, Q9NUQ2); Phosphatidate cytidylyltransferase 2 (CDS2, O95674); CDP-diacylglycerol--glycerol-3-phosphate 3-phosphatidyltransferase, mitochondrial (PGS1, Q32NB8); Phosphatidylglycerophosphatase and protein-tyrosine phosphatase 1 (PTPMT1, Q8WUK0); Glycerol-3-phosphate acyltransferase

Genes in the diagram:
GPAM

Metabolites:
Anteisoheneicosanoyl-CoA; Coenzyme A; Cytidine monophosphate; Cytidine triphosphate; Dihydroxyacetone phosphate; Glycerol 3-phosphate; Hydrogen Ion; NAD; NADH; PG(16:0/16:0); Phosphate; Pyrophosphate; Undecanoyl-CoA; Water

Description:
Cardiolipin (CL) is an important component of the inner mitochondrial membrane where it constitutes about 20% of the total lipid composition. It is essential for the optimal function of numerous enzymes that are involved in mitochondrial energy metabolism (Wikipedia). Cardiolipin biosynthesis occurs mainly in the mitochondria, but there also exists an alternative synthesis route for CDP-diacylglycerol that takes place in the endoplasmic reticulum. This second route may supplement this pathway. All membrane-localized enzymes are coloured dark green in the image. First, dihydroxyacetone phosphate (or glycerone phosphate) from glycolysis is used by the cytosolic enzyme glycerol-3-phosphate dehydrogenase [NAD(+)] to synthesize sn-glycerol 3-phosphate. Second, the mitochondrial outer membrane enzyme glycerol-3-phosphate acyltransferase esterifies an acyl-group to the sn-1 position of sn-glycerol 3-phosphate to form 1-acyl-sn-glycerol 3-phosphate (lysophosphatidic acid or LPA). Third, the enzyme 1-acyl-sn-glycerol-3-phosphate acyltransferase converts LPA into phosphatidic acid (PA or 1,2-diacyl-sn-glycerol 3-phosphate) by esterifying an acyl-group to the sn-2 position of the glycerol backbone. PA is then transferred to the inner mitochondrial membrane to continue cardiolipin synthesis. Fourth, magnesium-dependent phosphatidate cytidylyltransferase catalyzes the conversion of PA into CDP-diacylglycerol. Fifth, CDP-diacylglycerol--glycerol-3-phosphate 3-phosphatidyltransferase synthesizes phosphatidylglycerophosphate (PGP). Sixth, phosphatidylglycerophosphatase and protein-tyrosine phosphatase dephosphorylates PGP to form phosphatidylglycerol (PG). Last, cardiolipin synthase catalyzes the synthesis of cardiolipin by transferring a phosphatidyl group from a second CDP-diacylglycerol to PG. It requires a divalent metal cation cofactor.

References:
PMID 16678169, PMID 21173190, PMID 22409430, PMID 16460752, PMID 24549054, PMID 7772607, PMID 14702039, PMID 17974005